ST32116_grampos_2022gapclosed (jeremymchacon/comets_protocols): Aromatic Compound degradation
Organism: an organism or community that the file does not name
8 reactions and 9 genes.
The model file names no subsystems; reactions are grouped by the subsystem or pathway that their identifiers have in BiGG, VMH, KEGG or MetaCyc, so a group may be only a fragment of its pathway.

1. Benzoylsuccinyl-CoA thiolase
   CoA + 4 H+ + O-Succinylbenzoyl-CoA <=> Succinyl-CoA + Benzoyl-CoA  (cytosol)
   Genes: ST2774272104

2. Succinyl:benzoate CoA transferase
   4 H+ + Succinyl-CoA + Benzoate <=> Succinate + Benzoyl-CoA  (cytosol)
   Genes: ST2774275118

3. Succinyl:4-hydroxybenzoate CoA transferase
   4-Hydroxybenzoate + Succinyl-CoA <=> Succinate + 4 hydroxybenoyl CoA  (cytosol)
   Genes: ST2774275118

4. 4-hydroxybenzoylCoA reducatse
   6 H+ + 4 hydroxybenoyl CoA + Ferredoxin (reduced form 4:2) => H2O + Benzoyl-CoA + Ferredoxin (oxidized form 4:2)  (cytosol)
   Genes: G_ST2774271239 and ST2774273551 and ST2774275345

5. Benzaldehyde dehydrogenase, EC 1.2.1.29
   H2O + NAD+ + Benzaldehyde => 2 H+ + NADH + Benzoate  (cytosol)
   Genes: G_ST2774274971 or ST2774275911

6. Benzoate CoA ligase, EC 6.2.1.25
   ATP + CoA + 4 H+ + Benzoate => AMP + Diphosphate + Benzoyl-CoA  (cytosol)
   Genes: ST2774275198

7. VNDH 2, EC 1.2.1.64
   H2O + NAD+ + 4-Hydroxybenzaldehyde => 4-Hydroxybenzoate + 2 H+ + NADH  (cytosol)
   Genes: ST2774274971

8. 4-hydroxybenzoate--coenzyme A ligase, EC 6.2.1.27
   4-Hydroxybenzoate + ATP + CoA => AMP + Diphosphate + 4 hydroxybenoyl CoA  (cytosol)
   Genes: ST2774275198

Genes: G_ST2774271239, ST2774273551, ST2774275345, ST2774275198, ST2774272104, G_ST2774274971, ST2774275911, ST2774275118, ST2774274971